Path2Models BMID000000141676: genome-scale metabolic model of Pasteurella multocida (strain Pm70)
Generated automatically from KEGG and MetaCyc with the SuBliMinaL Toolbox for the Path2Models project (PMID 24180668). The file also holds 852 placeholder transport steps without genes, one for each metabolite, which are not listed.

The model has 886 reactions, 1646 metabolites and 514 genes. Metabolites by compartment: intracellular 807, extracellular 806, biomass 33.
The model assigns no subsystems; reactions are grouped by the KEGG pathway of their KEGG reaction, so a group may be only a fragment of its pathway. Arrows are two-way because the pipeline did not curate directions.

Subsystems (reactions, genes):
- Purine metabolism: 86, 56
- Pyrimidine metabolism: 70, 45
- Fatty acid biosynthesis: 43, 13
- Arginine and proline metabolism: 38, 25
- Pyruvate metabolism: 36, 37
- Amino sugar and nucleotide sugar metabolism: 35, 34
- Glycolysis / Gluconeogenesis: 33, 34
- Cysteine and methionine metabolism: 29, 15
- Phenylalanine, tyrosine and tryptophan biosynthesis: 29, 20
- Ubiquinone and other terpenoid-quinone biosynthesis: 28, 19
- Citrate cycle (TCA cycle): 26, 26
- Alanine, aspartate and glutamate metabolism: 26, 18
- Methane metabolism: 25, 31
- Glycerophospholipid metabolism: 25, 20
- Folate biosynthesis: 25, 16
- Valine, leucine and isoleucine biosynthesis: 24, 13
- Carbon fixation pathways in prokaryotes: 23, 39
- One carbon pool by folate: 23, 11
- Aminoacyl-tRNA biosynthesis: 23, 25
- Glycine, serine and threonine metabolism: 22, 20
- Pentose phosphate pathway: 21, 24
- Lipopolysaccharide biosynthesis: 21, 18
- Glyoxylate and dicarboxylate metabolism: 20, 16
- Carbon fixation in photosynthetic organisms: 19, 21
- Tyrosine metabolism: 19, 16
- Fructose and mannose metabolism: 18, 23
- Reactions with no subsystem: 18, 33
- Starch and sucrose metabolism: 17, 15
- Biotin metabolism: 17, 12
- Nitrogen metabolism: 16, 9
- Porphyrin and chlorophyll metabolism: 15, 14
- Lysine biosynthesis: 14, 12
- Pantothenate and CoA biosynthesis: 14, 13
- Terpenoid backbone biosynthesis: 14, 11
- Peptidoglycan biosynthesis: 13, 9
- Valine, leucine and isoleucine degradation: 11, 8
- Pentose and glucuronate interconversions: 11, 11
- Galactose metabolism: 11, 6
- Propanoate metabolism: 10, 12
- Ascorbate and aldarate metabolism: 10, 11
- Histidine metabolism: 10, 9
- Thiamine metabolism: 10, 8
- Vitamin B6 metabolism: 10, 6
- Nicotinate and nicotinamide metabolism: 10, 10
- Glutathione metabolism: 9, 11
- Selenocompound metabolism: 9, 8
- Riboflavin metabolism: 9, 6
- Biosynthesis of unsaturated fatty acids: 8, 8
- Glycerolipid metabolism: 8, 9
- Butanoate metabolism: 7, 14
- D-Glutamine and D-glutamate metabolism: 6, 6
- Sulfur metabolism: 5, 4
- C5-Branched dibasic acid metabolism: 5, 9
- Phenylalanine metabolism: 5, 4
- Inositol phosphate metabolism: 4, 3
- Taurine and hypotaurine metabolism: 4, 5
- Ether lipid metabolism: 4, 1
- Lipoic acid metabolism: 4, 2
- Cyanoamino acid metabolism: 3, 2
- Glucosinolate biosynthesis: 3, 2
- Tryptophan metabolism: 3, 3
- Fatty acid degradation: 2, 3
- Lysine degradation: 2, 2
- Novobiocin biosynthesis: 2, 4
- Isoquinoline alkaloid biosynthesis: 2, 3
- Tropane, piperidine and pyridine alkaloid biosynthesis: 2, 3
- Benzoate degradation: 2, 2
- D-Alanine metabolism: 2, 2
- Streptomycin biosynthesis: 2, 2
- alpha-Linolenic acid metabolism: 2, 1
- Chloroalkane and chloroalkene degradation: 2, 1
- Naphthalene degradation: 2, 1
- Aminobenzoate degradation: 2, 2
- Glycosaminoglycan biosynthesis - chondroitin sulfate / dermatan sulfate: 2, 1
- Biosynthesis of siderophore group nonribosomal peptides: 1, 1
- Dioxin degradation: 1, 1
- Xylene degradation: 1, 1
- Benzoxazinoid biosynthesis: 1, 1
- Polyketide sugar unit biosynthesis: 1, 1
- Biosynthesis of vancomycin group antibiotics: 1, 1
- Tetracycline biosynthesis: 1, 4
- Aflatoxin biosynthesis: 1, 4
- Fatty acid elongation: 1, 4
- Linoleic acid metabolism: 1, 1
- Arachidonic acid metabolism: 1, 1
- Zeatin biosynthesis: 1, 1
- Biosynthesis of ansamycins: 1, 2
- Phosphonate and phosphinate metabolism: 1, 1
- Caprolactam degradation: 1, 1
- Ethylbenzene degradation: 1, 1
- Toluene degradation: 1, 1

Biomass reaction BIOMASS_REACTION: glycine + L-tyrosine zwitterion + L-aspartate(1-) + L-lysinium(1+) + L-threonine zwitterion + L-isoleucine zwitterion + L-leucine zwitterion + L-valine zwitterion + L-argininium(1+) + L-asparagine zwitterion + glutamate(1-) + L-glutamine zwitterion + L-proline + L-histidine zwitterion + L-alanine zwitterion + L-serine + L-cysteine zwitterion + L-methionine zwitterion + L-phenylalanine + L-tryptophan zwitterion + AMP + GMP(3-) + CMP + UMP(2-) + dAMP + dGMP(2-) + dCMP(2-) + dTMP + glycogen + ATP => ADP + phosphate + biomass